L-lysine biosynthesis II in an organism or community that the file does not name
Subsystem of Rectum.out.p_ctg.gfa.seq.fa.len.circular.fa.137 (ParkinsonLab/ChickenGIT_modeling), a genome-scale metabolic model of an organism or community that the file does not name. It holds 7 reactions and 6 genes.

1. ATP:L-aspartate 4-phosphotransferase, EC 2.7.2.4
   ATP + L-Aspartate <=> ADP + 4-Phospho-L-aspartate  (cytosol)
   Genes: Rectum_out_p_ctg_gfa_seq_fa_len_circular_171012_172199

2. L-Aspartate-4-semialdehyde:NADP+ oxidoreductase (phosphorylating), EC 1.2.1.11
   Phosphate + NADP + L-Aspartate4-semialdehyde <=> H+ + NADPH + 4-Phospho-L-aspartate  (cytosol)
   Genes: Rectum_out_p_ctg_gfa_seq_fa_len_circular_979553_980569

3. L-Aspartate-4-semialdehyde hydro-lyase (adding pyruvate and cyclizing), EC 4.3.3.7, 4.2.1.52
   Pyruvate + L-Aspartate4-semialdehyde => H2O + H+ + (2S,4S)-4-Hydroxy-2,3,4,5-tetrahydrodipicolinate  (cytosol)
   Genes: Rectum_out_p_ctg_gfa_seq_fa_len_circular_980676_981548

4. 2,3,4,5-Tetrahydrodipicolinate:NAD+ oxidoreductase, EC 1.17.1.8, 1.3.1.26
   H+ + NADH + (2S,4S)-4-Hydroxy-2,3,4,5-tetrahydrodipicolinate => H2O + NAD + tetrahydrodipicolinate  (cytosol)
   Genes: Rectum_out_p_ctg_gfa_seq_fa_len_circular_981588_982334

5. 2,3,4,5-Tetrahydrodipicolinate:NADP+ oxidoreductase, EC 1.17.1.8, 1.3.1.26
   H+ + NADPH + (2S,4S)-4-Hydroxy-2,3,4,5-tetrahydrodipicolinate => H2O + NADP + tetrahydrodipicolinate  (cytosol)
   Genes: Rectum_out_p_ctg_gfa_seq_fa_len_circular_981588_982334

6. LL-2,6-Diaminoheptanedioate 2-epimerase, EC 5.1.1.7
   LL-2,6-Diaminopimelate <=> meso-2,6-Diaminopimelate  (cytosol)
   Genes: Rectum_out_p_ctg_gfa_seq_fa_len_circular_984870_985700

7. meso-2,6-diaminoheptanedioate carboxy-lyase (L-lysine-forming), EC 4.1.1.20
   H+ + meso-2,6-Diaminopimelate => CO2 + L-Lysine  (cytosol)
   Genes: Rectum_out_p_ctg_gfa_seq_fa_len_circular_1409429_1408161

Genes: Rectum_out_p_ctg_gfa_seq_fa_len_circular_1409429_1408161, Rectum_out_p_ctg_gfa_seq_fa_len_circular_171012_172199, Rectum_out_p_ctg_gfa_seq_fa_len_circular_979553_980569, Rectum_out_p_ctg_gfa_seq_fa_len_circular_980676_981548, Rectum_out_p_ctg_gfa_seq_fa_len_circular_984870_985700, Rectum_out_p_ctg_gfa_seq_fa_len_circular_981588_982334